One subsystem of Serinicoccus-marinus (paromita98/RECONSTRUCTION-OF-GENOME-SCALE-METABOLIC-MODEL), a genome-scale metabolic model of Serinicoccus marinus: 4 reactions.

1. 5alpha-pregnane-3,20-dione:NADP+ 5-oxidoreductase, EC 1.3.1.22, 1.3.1.4, 1.3.1.30
   H+ + NADPH + Progesterone → NADP + 5alpha-Pregnane-3,20-dione  (cytosol)

2. 5alpha-cholestan-3-one:NADP+ delta4-oxidoreductase, EC 1.3.1.22, 1.3.1.4, 1.3.1.30
   H+ + NADPH + Cholestenone → NADP + 5alpha-Cholestan-3-one  (cytosol)

3. 4,5alpha-dihydrocortisone:NADP+ delta4-oxidoreductase, EC 1.3.1.22, 1.3.1.4, 1.3.1.30
   H+ + NADPH + Cortisone → NADP + 4,5alpha-Dihydrocortisone  (cytosol)

4. 5alpha-Dihydrodeoxycorticosterone:NADP+ 5-oxidoreductase, EC 1.3.1.22, 1.3.1.4, 1.3.1.30
   H+ + NADPH + DOC → NADP + Allopregnane-21-ol-3,20-dione  (cytosol)

Subsystem: digitoxigenin biosynthesis